Glycolysis / Gluconeogenesis in Geobacter sulfurreducens PCA
Subsystem of Geobacter sulfurreducens PCA (Dengtongchu/Genome-metabolic-model), a genome-scale metabolic model of Geobacter sulfurreducens PCA. It holds 16 reactions and 26 genes.
The model file names no subsystems; reactions are grouped by the subsystem or pathway that their identifiers have in BiGG, VMH, KEGG or MetaCyc, so a group may be only a fragment of its pathway.

1. Enolase (ENO), EC 4.2.1.11
   D-Glycerate 2-phosphate <=> H2O + Phosphoenolpyruvate  (cytosol)
   Genes: AAR35662_1
   Rhea 10164, 10165; KEGG R00658; MetaNetX MNXR97932

2. Pyruvate kinase (PYK), EC 2.7.1.40
   ADP + H+ + Phosphoenolpyruvate => ATP + Pyruvate  (cytosol)
   Genes: AAR33791_1 or AAR36721_1
   Rhea 18157, 18158; KEGG R00200; MetaNetX MNXR103371

3. Pyruvate dehydrogenase (PDH), EC 1.2.1.51, 1.2.4.1, 1.8.1.4, 2.3.1.12
   CoA + NAD+ + Pyruvate => Acetyl-CoA + CO2 + NADH  (cytosol)
   Genes: AAR34691_1 or (AAR34691_1 and AAR36411_1) or (AAR35808_1 and AAR35809_1 and AAR35816_1 and AAR35819_1) or (AAR35808_1 and AAR35809_1 and AAR35816_1 and AAR35961_1)
   Rhea 28042, 28043; KEGG R00209; MetaNetX MNXR102425

4. Phosphoenolpyruvate synthase (PPS), EC 2.7.9.2
   ATP + H2O + Pyruvate => AMP + 2 H+ + Phosphoenolpyruvate + Phosphate  (cytosol)
   Genes: AAR34133_1
   Rhea 11364, 11365; KEGG R00199; MetaNetX MNXR103140

5. Glycine-cleavage complex (GCCc), EC 1.8.1.4
   Dihydrolipolprotein H2S2X + NAD+ => H+ + Lipoylprotein S2X + NADH  (cytosol)
   Genes: AAR34691_1 or AAR35819_1 or AAR35961_1
   KEGG R03815; MetaNetX MNXR100069

6. Hexokinase (D-glucose:ATP) (HEX1), EC 2.7.1.1, 2.7.1.2
   ATP + D-Glucose => ADP + D-Glucose 6-phosphate + H+  (cytosol)
   Genes: AAR35080_1
   Rhea 17825, 17826; KEGG R00299; MetaNetX MNXR100612

7. Glucose-6-phosphate isomerase (PGI), EC 5.3.1.9
   D-Glucose 6-phosphate <=> D-Fructose 6-phosphate  (cytosol)
   Genes: AAR34687_1
   MetaNetX MNXR102535

8. Phosphofructokinase (PFK), EC 2.7.1.11
   ATP + D-Fructose 6-phosphate => ADP + D-Fructose 1,6-bisphosphate + H+  (cytosol)
   Genes: AAR35081_1 or AAR35444_1
   Rhea 16109, 16110; MetaNetX MNXR102507

9. Fructose-bisphosphate aldolase (FBA), EC 4.1.2.13
   D-Fructose 1,6-bisphosphate <=> Dihydroxyacetone phosphate + Glyceraldehyde 3-phosphate  (cytosol)
   Genes: AAR34569_1 or AAR34621_1
   Rhea 14729, 14730; KEGG R01068; MetaNetX MNXR99459

10. Triose-phosphate isomerase (TPI), EC 5.3.1.1
   Dihydroxyacetone phosphate <=> Glyceraldehyde 3-phosphate  (cytosol)
   Genes: AFP20435_1
   Rhea 18585, 18586; KEGG R01015; MetaNetX MNXR104918

11. Glyceraldehyde-3-phosphate dehydrogenase (GAPD), EC 1.2.1.12, 1.2.1.59
   Glyceraldehyde 3-phosphate + NAD+ + Phosphate <=> 3-Phospho-D-glyceroyl phosphate + H+ + NADH  (cytosol)
   Genes: AAR35003_1
   Rhea 10300, 10301; KEGG R01061; MetaNetX MNXR100040

12. Glyceraldehyde-3-phosphate dehydrogenase (NAD(P)+) (phosphorylating) (GAPDi_nadp), EC 1.2.1.13, 1.2.1.59
   3-Phospho-D-glyceroyl phosphate + H+ + NADPH => Glyceraldehyde 3-phosphate + NADP+ + Phosphate  (cytosol)
   Genes: AAR34434_1
   Rhea 10296, 10297; KEGG R01063; MetaNetX MNXR100041

13. Phosphoglycerate kinase (PGK), EC 2.7.2.3
   3-Phospho-D-glycerate + ATP <=> 3-Phospho-D-glyceroyl phosphate + ADP  (cytosol)
   Genes: AFP20436_1
   Rhea 14801, 14802; KEGG R01512; MetaNetX MNXR102538

14. Fructose-bisphosphatase (FBP), EC 3.1.3.11
   D-Fructose 1,6-bisphosphate + H2O => D-Fructose 6-phosphate + Phosphate  (cytosol)
   Genes: AAR35025_1
   Rhea 11064, 11065; MetaNetX MNXR99465

15. Phosphoenolpyruvate carboxykinase (GTP) (PEPCK_re), EC 4.1.1.32
   GTP + Oxaloacetate => CO2 + GDP + Phosphoenolpyruvate  (cytosol)
   Genes: AAR36775_1
   Rhea 10388, 10389; KEGG R00431; MetaNetX MNXR102487

16. Phosphoglycerate mutase (PGM), EC 5.4.2.1, 5.4.2.11, 5.4.2.12
   D-Glycerate 2-phosphate <=> 3-Phospho-D-glycerate  (cytosol)
   Genes: AAR34986_1 or AAR35195_1 or AAR36598_1
   Rhea 15901, 15902; KEGG R01518; MetaNetX MNXR102547

Genes: AAR35662_1, AAR34569_1, AAR34621_1, AAR35025_1, AAR35003_1, AAR34434_1, AAR34691_1, AAR35819_1, AAR35961_1, AAR35080_1, AAR36411_1, AAR35808_1, AAR35809_1, AAR35816_1, AAR36775_1, AAR35081_1, AAR35444_1, AAR34687_1, AFP20436_1, AAR34986_1, AAR35195_1, AAR36598_1, AAR34133_1, AAR33791_1, AAR36721_1, AFP20435_1